One subsystem of Gut microbiome atlas model msp_1205, a genome-scale metabolic model of Comamonas kerstersii (metagenomic species pangenome msp_1205): 26 reactions.
The model file names no subsystems; reactions are grouped by the subsystem or pathway that their identifiers have in BiGG, VMH, KEGG or MetaCyc, so a group may be only a fragment of its pathway.

reaction | equation | compartment | EC | gene rule | PMID
rxn11795 | NADPH + O2 + H+ + Tamoxifen -> H2O + NADP + Hydroxytamoxifen | cytosol | 1.14.14.1 | - | -
rxn11798 | NADPH + O2 + H+ + N-Desmethyltamoxifen -> H2O + NADP + Endoxifen | cytosol | 1.14.14.1 | - | -
rxn11799 | NADPH + O2 + H+ + Tamoxifen -> H2O + NADP + alpha-Hydroxytamoxifen | cytosol | 1.14.14.1 | - | -
rxn11802 | NADPH + O2 + H+ + N-Desmethyltamoxifen -> H2O + NADP + alpha-Hydroxy-N-desmethyltamoxifen | cytosol | 1.14.14.1 | - | -
rxn11803 | NADPH + O2 + H+ + Cyclophosphamide anhydrous -> H2O + NADP + 4-Hydroxycyclophosphamide | cytosol | 1.14.14.1 | - | -
rxn11805 | 4-Hydroxycyclophosphamide <-> 2 H+ + 4-Ketocyclophosphamide | cytosol | 1.14.14.1 | - | -
aldophosphamide:glutathione R-transferase | GSH + Aldophosphamide <-> H2O + 4-Glutathionyl cyclophosphamide | cytosol | 2.5.1.18 | - | -
alcophosphamide:NAD+ oxidoreductase | NADH + H+ + Aldophosphamide <-> NAD + Alcophosphamide | cytosol | 1.1.1.1 | - | -
rxn11813 | NADPH + O2 + H+ + Ifosfamide -> H2O + NADP + 4-Hydroxyifosfamide | cytosol | 1.14.14.1 | - | -
rxn11822 | NADPH + O2 + H+ + Lidocaine -> H2O + NADP + 3-Hydroxylidocaine | cytosol | 1.14.14.1 | - | -
rxn11831 | NADPH + O2 + H+ + Felbamate -> H2O + NADP + p-Hydroxyfelbamate | cytosol | 1.14.14.1 | - | -
rxn11832 | NADPH + O2 + H+ + Felbamate -> H2O + NADP + 2-Hydroxyfelbamate | cytosol | 1.14.14.1 | - | -
2-phenyl-1,3-propanediol monocarbamate:NAD+ oxidoreductase | NADH + H+ + 3-Carbamoyl-2-phenylpropionaldehyde -> NAD + 2-Phenyl-1,3-propanediol monocarbamate | cytosol | 1.1.1.1 | - | -
4-hydroxy-5-phenyltetrahydro-1,3-oxazin-2-one:NAD+ oxidoreductase | NADH + H+ + 5-Phenyl-1,3-oxazinane-2,4-dione -> NAD + 4-Hydroxy-5-phenyltetrahydro-1,3-oxazin-2-one | cytosol | 1.1.1.1 | - | -
rxn11840 | NADPH + O2 + H+ + Carbamazepine -> H2O + NADP + Carbamazepine epoxide | cytosol | 1.14.14.1 | - | -
rxn11841 | NADPH + O2 + H+ + Carbamazepine -> H2O + NADP + 3-Hydroxycarbamazepine | cytosol | 1.14.14.1 | - | -
rxn11851 | 2 H+ + 4-Ene-VPA -> Valproic acid | cytosol | 1.14.14.1 | - | -
rxn11852 | NADPH + O2 + H+ + Valproic acid -> H2O + NADP + 4-OH-VPA | cytosol | 1.14.14.1 | - | -
rxn11853 | NADPH + O2 + H+ + Valproic acid -> H2O + NADP + 5-OH-VPA | cytosol | 1.14.14.1 | - | -
rxn11854 | NADPH + O2 + H+ + Valproic acid -> H2O + NADP + 3-OH-VPA | cytosol | 1.14.14.1 | - | -
didemethylcitalopram:oxygen | H2O + O2 + Didemethylcitalopram -> NH3 + H2O2 + Citalopram aldehyde | cytosol | 1.4.3.4 | - | -
Citalopram:oxygen oxidoreductase(deaminating)(flavin-containing) | H2O + O2 + Citalopram -> H2O2 + (CH3)2NH + Citalopram aldehyde | cytosol | 1.4.3.4 | - | -
Demethylcitalopram:oxygen | H2O + O2 + Demethylcitalopram -> H2O2 + Methanamine + Citalopram aldehyde | cytosol | 1.4.3.4 | - | -
rxn11992 | H2O + Formaldehyde + Morphine + Oxidized flavoprotein <-> O2 + Codeine + Reduced flavoprotein | cytosol | 1.14.14.1 | - | -
rxn12031 | O2 + Codeine + Reduced flavoprotein -> H2O + Formaldehyde + Oxidized flavoprotein + Norcodeine | cytosol | 1.14.14.1 | - | -
rxn12032 | O2 + Morphine + Reduced flavoprotein -> H2O + Formaldehyde + Normorphine + Oxidized flavoprotein | cytosol | 1.14.14.1 | - | -

Subsystem: Drug metabolism - cytochrome P450